Propanoate metabolism in Lactiplantibacillus plantarum
Subsystem of Lactobacillus plantarum strain Nizo1839 (Tjmoutinho/Lactobacillus), a genome-scale metabolic model of Lactiplantibacillus plantarum. It holds 8 reactions and 14 genes.
The model file names no subsystems; reactions are grouped by the subsystem or pathway that their identifiers have in BiGG, VMH, KEGG or MetaCyc, so a group may be only a fragment of its pathway.

- Pyruvate + D-methylmalonyl-CoA <=> Oxaloacetate + Propionyl-CoA in the cytosol. (S)-2-Methyl-3-oxopropanoyl-CoA:pyruvate carboxyltransferase (EC 2.1.3.1), encoded by 1590_._229_._peg_._1994.
- Pyruvate + Malonyl-CoA <=> Acetyl-CoA + Oxaloacetate in the cytosol. Malonyl-CoA:pyruvate carboxytransferase (EC 2.1.3.1), encoded by 1590_._229_._peg_._1994.
- CoA + 2-Oxobutyrate <=> Formate + Propionyl-CoA in the cytosol. propanoyl-CoA:formate C-propanoyltransferase (EC 2.3.1.-, 2.3.1.54), encoded by 1590_._229_._peg_._1006.
- Phosphate + Propionyl-CoA <=> CoA + Propionyl phosphate in the cytosol. propanoyl-CoA:phosphate propanoyltransferase (EC 2.3.1.-, 2.3.1.222, 2.3.1.8), encoded by 1590_._229_._peg_._300.
- ATP + Propionate <=> ADP + Propionyl phosphate in the cytosol. ATP:propanoate phosphotransferase (EC 2.7.2.1, 2.7.2.15), encoded by 1590_._229_._peg_._1634 or 1590_._229_._peg_._2221 or 1590_._229_._peg_._2298.
- NADP + CoA + 3-Oxopropanoate <=> NADPH + H+ + Malonyl-CoA in the cytosol. 3-oxopropanoate:NADP+ oxidoreductase (CoA-malonylating) (EC 1.2.1.-, 1.2.1.18, 1.2.1.75), encoded by 1590_._229_._peg_._1900.
- NADH + H+ + Propanal <=> NAD + Optal in the cytosol. Propane-1,3-diol:NAD+ 1-oxidoreductase (EC 1.1.1.1, 1.1.1.202), encoded by 1590_._229_._peg_._2700.
- NAD + 2-Hydroxybutyrate <=> NADH + H+ + 2-Oxobutyrate in the cytosol. 2-Hydroxybutyrate:NAD+ oxidoreductase (EC 1.1.1.27), encoded by 1590_._229_._peg_._1131 or 1590_._229_._peg_._1712 or 1590_._229_._peg_._2176 or 1590_._229_._peg_._3161 or 1590_._229_._peg_._62 or 1590_._229_._peg_._761.